Generic genome-scale metabolic model of Homo sapiens (QuantitativeBiology/ai-hackathon-humangem): Nucleotide metabolism
Organism: Homo sapiens
125 reactions and 148 genes.

- ADP-ribose + H2O → AMP + 2 H+ + ribose-5-phosphate in the mitochondria. ADPribose Diphosphatase, Mitochondrial (EC 3.6.1.13), encoded by NUDT9. PMID 12427752, 12948489, 15347676.
- dUDP + H2O → dUMP + H+ + Pi in the cytosol. deoxyuridine triphosphatase (dUDP) (EC 3.6.1.23), encoded by DUT.
- ADP + dUDP ⇌ ATP + dUMP in the cytosol. ATP:dUMP phosphotransferase (EC 2.7.4.9), no gene assigned.
- ATP + H2O → AMP + H+ + PPi in the mitochondria. ATP diphosphohydrolase (diphosphate-forming) (EC 3.6.1.9), no gene assigned.
- ADP + H2O → AMP + H+ + Pi in the extracellular. ADP phosphohydrolase (EC 3.6.1.5), encoded by ENTPD1 or ENTPD3 or ENTPD8. PMID 11278936.
- ADP + CDP → ATP + CMP in the mitochondria. ATP:CMP phosphotransferase (EC 2.7.4.14), encoded by CMPK2. PMID 10462544, 11912132, 132087, 7581800, 8867780. Closed in the default model.
- ATP + thymidine → ADP + dTMP + H+ in the cytosol. ATP:thymidine 5'-phosphotransferase (EC 2.7.1.21), encoded by TK1. PMID 1063125, 14519855, 3457791.
- H2O + UTP → H+ + Pi + UDP in the extracellular. UTP phosphohydrolase (EC 3.6.1.39, 3.6.1.5), encoded by ENTPD1 or ENTPD3 or ENTPD8. PMID 15652174, 16752921, 17095758.
- adenosine + ATP → ADP + AMP + H+ in the mitochondria. ATP:adenosine 5'-phosphotransferase (EC 2.7.1.20), encoded by ADK or DCK.
- GTP + H2O → GDP + H+ + Pi in the extracellular. GTP phosphohydrolase (EC 3.6.5.1, 3.6.5.2, 3.6.5.3, 3.6.5.4, 3.6.5.5, 3.6.5.6), encoded by ENTPD2 or DNM2 or DNM1L or DNM1 or ENTPD1 or EFL1 or EEF1A1 or GFM2 or EEF2 or ENTPD3 or GFM1 or CANT1 or ENTPD5 or ENTPD8 or ENTPD4 or ENTPD6 or DNM3. PMID 15652174, 16752921, 17095758.
- ATP + cytidine → ADP + CMP + H+ in the cytosol. ATP:cytidine 5'-phosphotransferase (EC 2.7.1.48), encoded by UCK1 or UCK2 or UCKL1. PMID 132087, 64250.
- ATP + H+ + sulfate → adenylyl sulfate + PPi in the cytosol. ATP:sulfate adenylyltransferase (EC 2.7.7.4), encoded by PAPSS1 or PAPSS2. PMID 10679223.
- adenylyl sulfate + ATP → ADP + H+ + PAPS in the cytosol. ATP:adenylylsulfate 3'-phosphotransferase (EC 2.7.1.25), encoded by PAPSS1 or PAPSS2. PMID 10679223, 11931637.
- H2O + IDP → H+ + IMP + Pi in the extracellular. IDP phosphohydrolase (EC 3.6.1.5, 3.6.1.6), encoded by ENTPD2 or ENTPD1 or ENTPD3 or CANT1 or ENTPD5 or ENTPD8 or ENTPD4 or ENTPD6. PMID 15652174, 16752921, 17095758.
- 5,6-Dihydrouracil + NAD+ ⇌ H+ + NADH + uracil in the cytosol. 5,6-dihydrouracil:NAD+ oxidoreductase (EC 1.3.1.1), no gene assigned. PMID 1260500.
- 2-deoxy-D-ribose-1-phosphate + uracil ⇌ deoxyuridine + Pi in the cytosol. deoxyuridine:orthophosphate 2-deoxy-D-ribosyltransferase (EC 2.4.2.3), encoded by UPP2 or UPP1. PMID 14038100, 14156740, 6198074, 7838140.
- ATP + deoxyuridine → ADP + dUMP + H+ in the cytosol. ATP:deoxyuridine 5'-phosphotransferase (EC 2.7.1.21), encoded by TK1. PMID 1063125, 16630572, 3457791.
- ATP + thymidine → ADP + dTMP + H+ in the mitochondria. ATP:thymidine 5'-phosphotransferase (EC 2.7.1.21), encoded by TK2. PMID 1063125, 14519855, 3457791.
- dCDP + H2O → dCMP + H+ + Pi in the cytosol. dCDP nucleotidohydrolase (EC 3.6.1.12), encoded by DCTPP1. PMID 6121703.
- dCMP + H2O → dUMP + NH3 in the cytosol. dCMP aminohydrolase (EC 3.5.4.12), encoded by DCTD. PMID 8448179.
- dCDP + dGDP ⇌ dCMP + dGTP in the cytosol. UMP/CMP kinase (dCDP) (EC 2.7.4.14), no gene assigned.
- 2 dCDP ⇌ dCMP + dCTP in the cytosol. cytidine/uridine monophosphate kinase (dCDP) (EC 2.7.4.14), encoded by CMPK1.
- dADP + dCDP ⇌ dATP + dCMP in the cytosol. cytidine/uridine monophosphate kinase (dADP) (EC 2.7.4.14), encoded by CMPK1.
- dADP + UDP ⇌ dATP + UMP in the cytosol. cytidine/uridine monophosphate kinase (dADP) (EC 2.7.4.14), encoded by CMPK1.
- CDP + dADP ⇌ CMP + dATP in the cytosol. cytidine/uridine monophosphate kinase (CDP) (EC 2.7.4.14), encoded by CMPK1.
- CDP + UDP ⇌ CTP + UMP in the cytosol. cytidine/uridine monophosphate kinase (CDP) (EC 2.7.4.14), encoded by CMPK1.
- CDP + dCDP ⇌ CTP + dCMP in the cytosol. cytidine/uridine monophosphate kinase (CDP) (EC 2.7.4.14), encoded by CMPK1.
- 2 CDP ⇌ CMP + CTP in the cytosol. cytidine/uridine monophosphate kinase (CDP) (EC 2.7.4.14), encoded by CMPK1.
- dCDP + UDP ⇌ dCMP + UTP in the cytosol. cytidine/uridine monophosphate kinase (dCDP) (EC 2.7.4.14), encoded by CMPK1.
- 2 UDP ⇌ UMP + UTP in the cytosol. cytidine/uridine monophosphate kinase (UDP) (EC 2.7.4.14), encoded by CMPK1.
- GDP + UDP ⇌ GTP + UMP in the cytosol. cytidine/uridine monophosphate kinase (GDP) (EC 2.7.4.14), encoded by CMPK1.
- dCDP + UDP ⇌ dCTP + UMP in the cytosol. cytidine/uridine monophosphate kinase (dCDP) (EC 2.7.4.14), encoded by CMPK1.
- CDP + dCDP ⇌ CMP + dCTP in the cytosol. cytidine/uridine monophosphate kinase (CDP) (EC 2.7.4.14), encoded by CMPK1.
- dGDP + UDP ⇌ dGTP + UMP in the cytosol. cytidine/uridine monophosphate kinase (dGDP) (EC 2.7.4.14), encoded by CMPK1.
- CDP + dGDP ⇌ CMP + dGTP in the cytosol. cytidine/uridine monophosphate kinase (CDP) (EC 2.7.4.14), encoded by CMPK1.
- CDP + UDP ⇌ CMP + UTP in the cytosol. cytidine/uridine monophosphate kinase (CDP) (EC 2.7.4.14), encoded by CMPK1.
- ATP + deoxyguanosine → ADP + dGMP + H+ in the mitochondria. ATP:deoxyguanosine 5'-phosphotransferase (EC 2.7.1.113), encoded by DGUOK. PMID 15748706.
- dADP + dGDP ⇌ dATP + dGMP in the mitochondria. dADP to dATP conversion, no gene assigned.
- ATP + deoxyadenosine → ADP + dAMP + H+ in the cytosol. ATP:deoxyadenosine 5'-phosphotransferase (EC 2.7.1.76), no gene assigned. PMID 11812127, 202960.
- 10-formyl-THF + GAR → H+ + N-formyl-GAR + THF in the cytosol. 10-formyltetrahydrofolate:5'-phosphoribosylglycinamide formyltransferase (EC 2.1.2.2), encoded by GART. PMID 11381136, 4084560, 9265631.
- guanosine + H2O → NH3 + xanthosine in the cytosol. Guanosine aminohydrolase (EC 3.5.4.15), no gene assigned. PMID 10348987, 14725335.
- Pi + RNA → 0.18 ADP + 0.3 CDP + 0.34 GDP + 0.18 UDP in the cytosol. polyribonucleotide nucleotidyltransferase (RNA) (EC 2.7.7.8), encoded by (POLR3G or POLR3GL) and (PAPOLA or PAPOLG or TENT2 or PAPOLB) and (TUT7 or TUT4 or TUT1) and POLR2J and POLR3B and POLR2B and POLR3E and POLR1H and POLR1A and POLR2E and POLRMT and POLR2F and POLR3H and POLR2C and POLR2I and MTPAP and POLR1B and POLR3F and POLR1E and POLR2D and POLR2K and POLR3A and POLR3K and POLR2H and POLR2G and POLR3D and POLR1C and POLR2L and POLR2A and POLR3C and POLR1D.
- CDP + GDP ⇌ CMP + GTP in the cytosol. cytidine/uridine monophosphate kinase (CDP) (EC 2.7.4.14), encoded by CMPK1.
- ADP + CDP ⇌ ATP + CMP in the cytosol. ATP:CMP phosphotransferase (EC 2.7.4.14, 2.7.4.25), encoded by CMPK1. PMID 10462544, 11912132, 132087, 7581800, 8867780.
- H2O + RNA → 0.18 AMP + 0.3 CMP + 0.34 GMP + H+ + 0.18 UMP in the cytosol. exodeoxyribonuclease III (RNA) (EC 3.1.11.2), encoded by (RAD1 and RAD9A) or TREX2 or TREX1.
- AMP + H2O → adenosine + Pi in the lysosome. adenosine 5'-monophosphate phosphohydrolase (EC 3.1.3.5), encoded by NT5C2 or NT5C1A or NT5E or NT5C3B or NT5C1B.
- H2O + UMP → Pi + uridine in the lysosome. uridine 5'-monophosphate phosphohydrolase (EC 3.1.3.5), encoded by NT5C2 or NT5C1A or NT5C3A or NT5E or NT5C3B or NT5C1B or NT5M.
- CMP + H2O → cytidine + Pi in the lysosome. cytidine-5'-monophosphate phosphohydrolase (EC 3.1.3.5), encoded by NT5C2 or NT5C1A or NT5C3A or NT5E or NT5C3B or NT5C1B.
- dTMP + H2O → Pi + thymidine in the lysosome. thymidylate 5'-phosphohydrolase (EC 3.1.3.-), encoded by NT5C1A or NT5C or NT5E or NT5C1B or NT5M.
- GMP + H2O → guanosine + Pi in the lysosome. guanosine 5'-monophosphate phosphohydrolase (EC 3.1.3.5), encoded by NT5C2 or NT5C1A or NT5C3A or NT5C or NT5E or NT5C3B or NT5C1B.
- ADP + GDP → AMP + GTP in the cytosol. adenylate kinase (ADP) (EC 2.7.4.3), encoded by AK5. Closed in the default model.
- ADP + GDP ⇌ AMP + GTP in the mitochondria. adenylate kinase (ADP) (EC 2.7.4.10), encoded by AK3.
- 2 dADP → dAMP + dATP in the cytosol. adenylate kinase (dADP) (EC 2.7.4.3), encoded by AK5. Closed in the default model.
- 2 UDP ⇌ UMP + UTP in the nucleus. cytidine/uridine monophosphate kinase (UDP) (EC 2.7.4.14), encoded by CMPK1.
- CDP + UDP ⇌ CTP + UMP in the nucleus. cytidine/uridine monophosphate kinase (CDP) (EC 2.7.4.14), encoded by CMPK1.
- 0.18 ATP + 0.3 CTP + 0.34 GTP + 0.18 UTP → PPi + RNA in the nucleus. nucleoside-triphosphate:RNA nucleotidyltransferase (DNA-directed) (EC 2.7.7.6, 2.7.7.19, 2.7.7.52), encoded by (POLR3G or POLR3GL) and (PAPOLA or PAPOLG or TENT2 or PAPOLB) and (TUT7 or TUT4 or TUT1) and POLR2J and POLR3B and POLR2B and POLR3E and POLR1H and POLR1A and POLR2E and POLRMT and POLR2F and POLR3H and POLR2C and POLR2I and MTPAP and POLR1B and POLR3F and POLR1E and POLR2D and POLR2K and POLR3A and POLR3K and POLR2H and POLR2G and POLR3D and POLR1C and POLR2L and POLR2A and POLR3C and POLR1D.
- ADP + CTP ⇌ ATP + CDP in the nucleus. ATP:CDP phosphotransferase (EC 2.7.4.6), encoded by NME1 or NME2.
- CDP + dGDP ⇌ CMP + dGTP in the nucleus. cytidine/uridine monophosphate kinase (CDP) (EC 2.7.4.14), encoded by CMPK1.
- 0.3 dATP + 0.2 dCTP + 0.2 dGTP + 0.3 dTTP → DNA + PPi in the nucleus. Deoxynucleoside triphosphate:DNA deoxynucleotidyltransferase (EC 2.7.7.7), encoded by (POLE4 and POLE3) or (POLD1 and POLD3 and POLD2 and POLD4) or (POLA2 and POLA1) or (POLA2 and POLD1 and POLD3 and POLE2 and POLA1 and POLD2 and POLE4 and POLE3 and POLD4 and POLE) or REV3L or POLQ or POLB or POLI or RFC5 or TENT4A or POLK or POLM or POLN or POLG or POLL or POLH or POLG2.
- DNA + H2O → 0.3 dAMP + 0.2 dCMP + 0.2 dGMP + 0.3 dTMP + H+ in the nucleus. exodeoxyribonuclease III (DNA) (EC 3.1.11.2), encoded by (RAD1 and RAD9A) or TREX2 or TREX1.
- dCDP + dGDP ⇌ dCMP + dGTP in the nucleus. cytidine/uridine monophosphate kinase (dCDP) (EC 2.7.4.14), encoded by CMPK1.
- 2 dCDP ⇌ dCMP + dCTP in the nucleus. cytidine/uridine monophosphate kinase (dCDP) (EC 2.7.4.14), encoded by CMPK1.
- dADP + dCDP ⇌ dATP + dCMP in the nucleus. cytidine/uridine monophosphate kinase (dADP) (EC 2.7.4.14), encoded by CMPK1.
- dADP + UDP ⇌ dATP + UMP in the nucleus. cytidine/uridine monophosphate kinase (dADP) (EC 2.7.4.14), encoded by CMPK1.
- ADP + dATP ⇌ ATP + dADP in the nucleus. ATP:dADP phosphotransferase (EC 2.7.4.6), encoded by NME1 or NME2.
- CDP + dADP ⇌ CMP + dATP in the nucleus. cytidine/uridine monophosphate kinase (CDP) (EC 2.7.4.14), encoded by CMPK1.
- GDP + UDP ⇌ GTP + UMP in the nucleus. cytidine/uridine monophosphate kinase (GDP) (EC 2.7.4.14), encoded by CMPK1.
- dCDP + UDP ⇌ dCTP + UMP in the nucleus. cytidine/uridine monophosphate kinase (dCDP) (EC 2.7.4.14), encoded by CMPK1.
- ADP + dCTP ⇌ ATP + dCDP in the nucleus. ATP:dCDP phosphotransferase (EC 2.7.4.6), encoded by NME1 or NME2.
- dCDP + UDP ⇌ dCMP + UTP in the nucleus. cytidine/uridine monophosphate kinase (dCDP) (EC 2.7.4.14), encoded by CMPK1.
- ADP + dCDP ⇌ ATP + dCMP in the nucleus. ATP:dCMP phosphotransferase (EC 2.7.4.14), encoded by CMPK1.
- CDP + dCDP ⇌ CTP + dCMP in the nucleus. cytidine/uridine monophosphate kinase (CDP) (EC 2.7.4.14), encoded by CMPK1.
- 2 CDP ⇌ CMP + CTP in the nucleus. cytidine/uridine monophosphate kinase (CDP) (EC 2.7.4.14), encoded by CMPK1.
- dCDP + GDP ⇌ dCMP + GTP in the nucleus. cytidine/uridine monophosphate kinase (dCDP) (EC 2.7.4.14), encoded by CMPK1.
- ADP + dCMP + H+ ⇌ ATP + deoxycytidine in the nucleus. ATP:deoxycitidine 5'-phosphotransferase (EC 2.7.1.74), encoded by DCK.
- dCMP + H+ + UDP ⇌ deoxycytidine + UTP in the nucleus. deoxycytidine kinase (dCMP) (EC 2.7.1.74), encoded by DCK.
- deoxycytidine + H2O → deoxyuridine + NH3 in the nucleus. deoxycytidine aminohydrolase (EC 3.5.4.5), encoded by AICDA. Closed in the default model.
- ADP + UTP ⇌ ATP + UDP in the nucleus. ATP:UDP phosphotransferase (EC 2.7.4.6), encoded by NME1 or NME2.
- CDP + UDP ⇌ CMP + UTP in the nucleus. cytidine/uridine monophosphate kinase (CDP) (EC 2.7.4.14), encoded by CMPK1.
- CDP + dCDP ⇌ CMP + dCTP in the nucleus. cytidine/uridine monophosphate kinase (CDP) (EC 2.7.4.14), encoded by CMPK1.
- dGDP + UDP ⇌ dGTP + UMP in the nucleus. cytidine/uridine monophosphate kinase (dGDP) (EC 2.7.4.14), encoded by CMPK1.
- ADP + dGTP ⇌ ATP + dGDP in the nucleus. ATP:dGDP phosphotransferase (EC 2.7.4.6), encoded by NME1 or NME2.
- ADP + UDP ⇌ ATP + UMP in the nucleus. ATP:UMP phosphotransferase (EC 2.7.4.14), encoded by CMPK1.
- ADP + CDP ⇌ ATP + CMP in the nucleus. ATP:CMP phosphotransferase (EC 2.7.4.14), encoded by CMPK1.
- CDP + GDP ⇌ CMP + GTP in the nucleus. cytidine/uridine monophosphate kinase (CDP) (EC 2.7.4.14), encoded by CMPK1.
- ADP + UDP → ATP + UMP in the mitochondria. ATP:UMP phosphotransferase (EC 2.7.4.14), encoded by CMPK2. Closed in the default model.
- H2O + UMP → Pi + uridine in the mitochondria. uridine 5'-monophosphate phosphohydrolase (EC 3.1.3.5), encoded by NT5C2 or NT5C1A or NT5C3A or NT5C or NT5E or NT5C3B or NT5C1B or NT5M.
- ADP + dITP ⇌ ATP + dIDP in the cytosol. ATP:dIDP phosphotransferase (EC 2.7.4.6), encoded by NME3 or NME4 or NME7 or NME6 or NME1 or NME2.
- dITP + H2O → dIMP + H+ + PPi in the cytosol. inosine triphosphatase (dITP) (EC 3.6.1.9), encoded by ITPA.
- dIMP + H2O → deoxyinosine + Pi in the cytosol. 5', 3'-nucleotidase (dIMP) (EC 3.1.3.-), encoded by NT5C.
- ADP + dITP ⇌ ATP + dIDP in the nucleus. ATP:dIDP phosphotransferase (EC 2.7.4.6), encoded by NME1 or NME2.
- ADP + GTP ⇌ ATP + GDP in the nucleus. ATP:GDP phosphotransferase (EC 2.7.4.6), encoded by NME1 or NME2.
- ADP + UTP ⇌ ATP + UDP in the mitochondria. ATP:UDP phosphotransferase (EC 2.7.4.6), encoded by NME3 or NME4 or AK9 or NME6 or NME1 or NME2.
- ADP + dTTP ⇌ ATP + dTDP in the mitochondria. ATP:dTDP phosphotransferase (EC 2.7.4.6), encoded by NME3 or NME4 or NME7 or AK9 or NME6 or NME1 or NME2.
- ADP + dTTP ⇌ ATP + dTDP in the nucleus. ATP:dTDP phosphotransferase (EC 2.7.4.6), encoded by NME1 or NME2.
- ADP + dUTP ⇌ ATP + dUDP in the nucleus. ATP:dUDP phosphotransferase (EC 2.7.4.6), encoded by NME1 or NME2.
- ADP + dCTP ⇌ ATP + dCDP in the mitochondria. ATP:dCDP phosphotransferase (EC 2.7.4.6), encoded by NME3 or NME4 or AK9 or NME6 or NME1 or NME2.
- ADP + ITP ⇌ ATP + IDP in the nucleus. ATP:IDP phosphotransferase (EC 2.7.4.6), encoded by NME1 or NME2.
- ADP + dITP ⇌ ATP + dIDP in the mitochondria. ATP:dIDP phosphotransferase (EC 2.7.4.6), encoded by NME3 or NME4 or NME7 or AK9 or NME6 or NME1 or NME2.
- ADP + ITP ⇌ ATP + IDP in the mitochondria. ATP:IDP phosphotransferase (EC 2.7.4.6), encoded by NME3 or NME4 or AK9 or NME6 or NME1 or NME2.
- cGMP + H2O → GMP + H+ in the nucleus. Guanosine 3',5'-cyclic phosphate 5'-nucleotidohydrolase (EC 3.1.4.35), encoded by PDE6C or PDE4C or PDE10A or PDE4D or PDE1A or PDE1B or PDE11A or PDE6A or PDE6B or PDE5A or PDE6H or PDE3B or PDE1C or PDE9A or PDE7B or PDE3A or PDE4B or PDE6G or PDE2A.
- cGMP + H2O → GMP + H+ in the Golgi apparatus. Guanosine 3',5'-cyclic phosphate 5'-nucleotidohydrolase (EC 3.1.4.17), encoded by PDE8A or PDE6C or PDE4C or PDE10A or PDE4D or PDE1A or PDE1B or PDE11A or PDE6A or PDE6B or PDE5A or PDE6H or PDE3B or PDE1C or PDE9A or PDE3A or PDE6G or PDE2A.
- cAMP + H2O → AMP + H+ in the Golgi apparatus. adenosine 3',5'-phosphate 5'-nucleotidohydrolase (EC 3.1.4.17), encoded by PDE4A or PDE8A or PDE4C or PDE10A or PDE8B or PDE4D or PDE1A or PDE1B or PDE11A or PDE6H or PDE3B or PDE1C or PDE7B or PDE3A or PDE4B or PDE6G or PDE2A or PDE7A.
- ADP-glucose + H2O → AMP + glucose-1-phosphate + 2 H+ in the cytosol. ADP-glucose glucose-1-phosphohydrolase (EC 3.6.1.13), encoded by NUDT5 or ADPRM.
- ADP-mannose + H2O → AMP + 2 H+ + mannose-1-phosphate in the cytosol. ADPmannose sugarphosphohydrolase (EC 3.6.1.13), encoded by NUDT5 or ADPRM.
- ATP + cytidine → ADP + CMP + H+ in the mitochondria. ATP:cytidine 5'-phosphotransferase (EC 2.7.1.48), encoded by UCK1 or UCK2 or UCKL1.
- cytidine + H2O → NH3 + uridine in the nucleus. Cytidine aminohydrolase (EC 3.5.4.5), encoded by AICDA. Closed in the default model.
- dCDP + GDP → dCMP + GTP in the cytosol. adenylate kinase (dCDP) (EC 2.7.4.3), encoded by AK5. Closed in the default model.
- deoxyadenosine + H2O → deoxyinosine + NH3 in the extracellular. deoxyadenosine aminohydrolase (EC 3.5.4.4), encoded by ADA.
- ATP + 2 H2O → AMP + 2 H+ + 2 Pi in the extracellular. ATP diphosphohydrolase (phosphate-forming) (EC 3.6.1.5, 3.6.1.6, 3.6.1.42), encoded by ENTPD2 or ENTPD1 or ENTPD3 or ENTPD5 or ENTPD8 or ENTPD4 or ENTPD6.
- ADP + dCMP + H+ ⇌ ATP + deoxycytidine in the mitochondria. ATP:deoxycitidine 5'-phosphotransferase (EC 2.7.1.145, 2.7.1.213, 2.7.1.74), encoded by DCK.
- H+ + NADPH + oxidized thioredoxin → NADP+ + thioredoxin in the mitochondria. NADPH:oxidized-thioredoxin oxidoreductase (EC 1.8.1.9), encoded by TXNRD2. PMID 5553404, 5671058.
- dUTP + H2O → dUMP + H+ + PPi in the nucleus. dUTP nucleotidohydrolase (EC 3.6.1.23), encoded by DUT.
- ATP + inosine → ADP + H+ + IMP in the mitochondria. ATP:inosine 5'-phosphotransferase, no gene assigned.
- H2O + UDP → H+ + Pi + UMP in the Golgi apparatus. UDP phosphohydrolase (EC 3.6.1.6), encoded by CANT1 or ENTPD4 or ENTPD6.
- adenosine + Pi ⇌ adenine + ribose-1-phosphate in the cytosol. adenosine:phosphate alpha-D-ribosyltransferase (EC 2.4.2.1), encoded by PNP.
- H2O + UMP → Pi + uridine in the extracellular. uridine 5'-monophosphate phosphohydrolase (EC 3.1.3.5), encoded by NT5C3A or NT5E.
- H2O + XTP → H+ + PPi + xanthosine-5-phosphate in the cytosol. XTP pyrophosphohydrolase (EC 3.6.1.9), encoded by ITPA.
- H2O + ITP → H+ + IMP + PPi in the cytosol. Inosine 5'-triphosphate pyrophosphohydrolase (EC 3.6.1.9), encoded by ITPA.
- dCMP + H2O → deoxycytidine + Pi in the lysosome. 2'-deoxycytidine 5'-monophosphate phosphohydrolase (EC 3.1.3.2), encoded by ACP2.
- dAMP + H2O → deoxyadenosine + Pi in the lysosome. 2'-deoxyadenosine 5'-monophosphate phosphohydrolase (EC 3.1.3.2), encoded by ACP2.
- dGMP + H2O → deoxyguanosine + Pi in the lysosome. 2'-deoxyguanosine 5'-monophosphate phosphohydrolase (EC 3.1.3.2), encoded by ACP2.
- ATP + dUMP → ADP + dUDP in the mitochondria. ATP:dUMP phosphotransferase (EC 2.7.4.4, 2.7.4.9), no gene assigned. PMID 13363863.
- ATP + deoxyuridine → ADP + dUMP + H+ in the mitochondria. ATP:deoxyuridine 5'-phosphotransferase (EC 2.7.1.21), encoded by TK2.
- dUMP + H2O → deoxyuridine + Pi in the mitochondria. 2'-deoxyuridine 5'-monophosphate phosphohydrolase (EC 3.1.3.-), encoded by NT5C or NT5M.

Genes: NUDT9, DUT, CMPK1, ENTPD1, ENTPD3, ENTPD8, CMPK2, TK1, ADK, DCK, ENTPD2, DNM2, DNM1L, DNM1, EFL1, EEF1A1, GFM2, EEF2, GFM1, CANT1, ENTPD5, ENTPD4, ENTPD6, DNM3, UCK1, UCK2, UCKL1, PAPSS1, PAPSS2, TK2, DCTD, DCTPP1, DGUOK, UPP2, UPP1, GART, NT5C, NT5M, POLE4, POLE3, POLD1, POLD3, POLD2, POLD4, POLA2, POLA1, POLE2, POLE, REV3L, POLQ, POLB, POLI, RFC5, TENT4A, POLK, POLM, POLN, POLG, POLL, POLH, POLG2, POLR3G, POLR3GL, PAPOLA, PAPOLG, TENT2, PAPOLB, TUT7, TUT4, TUT1, POLR2J, POLR3B, POLR2B, POLR3E, POLR1H, POLR1A, POLR2E, POLRMT, POLR2F, POLR3H, POLR2C, POLR2I, MTPAP, POLR1B, POLR3F, POLR1E, POLR2D, POLR2K, POLR3A, POLR3K, POLR2H, POLR2G, POLR3D, POLR1C, POLR2L, POLR2A, POLR3C, POLR1D, RAD1, RAD9A, TREX2, TREX1, NT5C2, NT5C1A, NT5E, NT5C3B, NT5C1B, NT5C3A, AK5, AK3, NME3, NME4, NME7, NME6, NME1, NME2, ITPA, AK9, PDE6C, PDE4C, PDE10A, PDE4D, PDE1A, PDE1B, PDE11A, PDE6A, PDE6B, PDE5A, PDE6H, PDE3B, PDE1C, PDE9A, PDE7B, PDE3A, PDE4B, PDE6G, PDE2A, PDE8A, PDE4A, PDE8B, PDE7A, NUDT5, ADPRM, AICDA, ADA, TXNRD2, PNP, ACP2